NT5004 (franciscozorrilla/melanie_screen_GEMs): ATP-driven transport
Organism: an organism or community that the file does not name
3 reactions and 3 genes.
The model file names no subsystems; reactions are grouped by the subsystem or pathway that their identifiers have in BiGG, VMH, KEGG or MetaCyc, so a group may be only a fragment of its pathway.

reaction | equation | compartment | EC | gene rule | PMID
L-arginine transport via ABC system | ATP [cytosol] + H2O [cytosol] + L-Arginine [extracellular space] -> ADP [cytosol] + L-Arginine [cytosol] + H+ [cytosol] + Phosphate [cytosol] | several | 3.6.3.21 | NZ_CP040530_1_1528 or NZ_CP040530_1_3973 | -
L-lysine transport via ABC system | ATP [cytosol] + H2O [cytosol] + L-Lysine [extracellular space] -> ADP [cytosol] + H+ [cytosol] + L-Lysine [cytosol] + Phosphate [cytosol] | several | 3.6.3.21 | NZ_CP040530_1_3973 | -
L-threonine transport via ABC system | ATP [cytosol] + H2O [cytosol] + L-Threonine [extracellular space] -> ADP [cytosol] + H+ [cytosol] + Phosphate [cytosol] + L-Threonine [cytosol] | several | - | NZ_CP040530_1_4779 | -